Organism: Bos taurus
Category: Metabolite Pathway / Metabolic
Propagated by homology from SMP0015148

Summary
Phosphatidylethanolamines (PE) are a class of phospholipids that incorporate a phosphoric acid headgroup into a diacylglycerol backbone. They are the second most abundant phospholipid in eukaryotic cell membranes, and contrary to phosphatidylcholine, it is concentrated with phosphatidylserine in the cell membrane's inner leaflet. In the visualization, all enzymes that are dark green in colour are membrane-localized. The first pathway synthesizes phosphatidylethanolamine from ethanolamine via the Kennedy pathway. First, the cytosol-localized enzyme choline/ethanolamine kinase catalyzes the conversion of choline into phosphocholine. Second, choline-phosphate cytidylyltransferase, localized to the endoplasmic reticulum membrane, catalyzes the conversion of phosphocholine to CDP-choline. Last, choline/ethanolaminephosphotransferase catalyzes phosphatidylcholine biosynthesis from CDP-choline. It requires either magnesium or manganese ions as cofactors. Phosphatidylethanolamine is also synthesized from phosphatidylserine at the mitochondrial inner membrane by phosphatidylserine decarboxylase. Phosphatidylserine, itself, is synthesized using a base-exchange reaction with phosphatidylcholine. This reaction is catalyzed by phosphatidylserine synthase which is located in the endoplasmic reticulum membrane.

Proteins
Phosphatidylserine decarboxylase proenzyme, mitochondrial (PISD, Q58DH2); Ethanolamine-phosphate cytidylyltransferase (PCYT2, Q5EA75); Choline kinase alpha (CHKA, F1MI39); Phosphatidylserine synthase 1 (PTDSS1, Q2KHY9); Ethanolaminephosphotransferase 1 (SELENOI, Q17QM4)

Metabolites
Adenosine diphosphate; Adenosine triphosphate; CDP-Ethanolamine; Carbon dioxide; Choline; Cytidine monophosphate; Cytidine triphosphate; DG(16:0/18:0/0:0); Ethanolamine; Hydrogen Ion; L-Serine; O-Phosphoethanolamine; PC(16:0/18:0); PE(16:0/18:0); PS(16:0/18:0); Pyrophosphate

Reactions and transport
1. L-Serine + PC(16:0/18:0) => PS(16:0/18:0) + Choline; catalyst: Phosphatidylserine synthase 1 (PTDSS1); EC 2.7.8.-
2. Transport: PS(16:0/18:0) [Endoplasmic Reticulum Membrane] => PS(16:0/18:0) [Mitochondrial Inner Membrane]
3. PS(16:0/18:0) => PE(16:0/18:0) + Carbon dioxide; catalyst: Phosphatidylserine decarboxylase proenzyme, mitochondrial (PISD)
4. Transport: PE(16:0/18:0) [Endoplasmic Reticulum Membrane] => PE(16:0/18:0) [Mitochondrial Inner Membrane]
5. Ethanolamine + Adenosine triphosphate => Adenosine diphosphate + Hydrogen Ion + O-Phosphoethanolamine; catalyst: Choline kinase alpha (CHKA); EC 2.7.1.82
6. Cytidine triphosphate + O-Phosphoethanolamine => CDP-Ethanolamine + Pyrophosphate; catalyst: Ethanolamine-phosphate cytidylyltransferase (PCYT2); EC 2.7.7.14
7. CDP-Ethanolamine + DG(16:0/18:0/0:0) => Cytidine monophosphate + PE(16:0/18:0); catalyst: Ethanolaminephosphotransferase 1 (SELENOI)

Linked pathways
Phosphatidylcholine Biosynthesis via PC(16:0/18:0)

References
PMID 19393038, PMID 16305752, PMID 6859873

Pathway: Phosphatidylethanolamine Biosynthesis PE(16:0/18:0) (SMP0082319, PW083337)